Redox Metabolism in an organism or community that the file does not name
Subsystem of SRR9275315.asm1 (Gibbons-Lab/2021_microbiome_course_data), a genome-scale metabolic model of an organism or community that the file does not name. It holds 7 reactions and 7 genes.
The model file names no subsystems; reactions are grouped by the subsystem or pathway that their identifiers have in BiGG, VMH, KEGG or MetaCyc, so a group may be only a fragment of its pathway.

reaction | equation | compartment | EC | gene rule | PMID
Aldehyde dehydrogenase  formaldehyde  NAD | Formaldehyde + H2O + Nicotinamide adenine dinucleotide -> Formate + 2 H+ + Nicotinamide adenine dinucleotide - reduced | cytosol | 1.2.1.46 | k141_139_52 or k141_176_77 | -
CYTBD2 | 2 H+ [cytosol] + Menaquinol 8 [cytosol] + 0.5 O2 [cytosol] -> H2O [cytosol] + 2 H+ [extracellular space] + Menaquinone 8 [cytosol] | several | - | k141_394_12 | -
MYCTR | 2 Mycothiol (reduced) + Nicotinamide adenine dinucleotide phosphate <-> H+ + Mycothiol (oxidized - dimer) + Nicotinamide adenine dinucleotide phosphate - reduced | cytosol | - | k141_278_13 | -
MYCTR2 | Oxidized glutathione + 2 Mycothiol (reduced) -> 2 Reduced glutathione + Mycothiol (oxidized - dimer) | cytosol | - | k141_278_13 | -
Nitronate Monooxygenase | Ethanolamine + Reduced FMN + O2 -> Acetaldehyde + FMN C17H19N4O9P + Nitrite + 6 H+ | cytosol | - | k141_326_17 or k141_69_1 | -
CMCBTFL | Carboxymycobactin T (R=8 carbon, final carbon is carboxyl group) [cytosol] + Iron (Fe3+) [extracellular space] -> Iron(III) chelated carboxymycobactin T (R=8 carbon, final carbon is carboxyl group) [cytosol] | several | - | k141_29_47 | -
CMCBTFU | Iron(III) chelated carboxymycobactin T (R=8 carbon, final carbon is carboxyl group) -> Carboxymycobactin T (R=8 carbon, final carbon is carboxyl group) + Iron (Fe3+) + H+ | cytosol | - | k141_29_47 | -